Central Metabolism in an organism or community that the file does not name
Subsystem of CL_bin_27_pep (JianfengLiu1/Biohydrogen_GEMs_iMeta), a genome-scale metabolic model of an organism or community that the file does not name. It holds 5 reactions and 2 genes.
The model file names no subsystems; reactions are grouped by the subsystem or pathway that their identifiers have in BiGG, VMH, KEGG or MetaCyc, so a group may be only a fragment of its pathway.

- Butanoyl-CoA ⇌ Isobutyryl-CoA in the cytosol. Isobutyryl-CoA mutase (EC 5.4.99.13), no gene assigned.
- ATP + Phosphate + Pyruvate → AMP + H+ + Phosphoenolpyruvate + Diphosphate in the cytosol. Pyruvate,phosphate dikinase. (EC 2.7.9.1), encoded by CL_bin_27_GM001513.
- Acetoacetate + Succinyl-CoA ⇌ Acetoacetyl-CoA + Succinate in the cytosol. 3-oxoacid CoA-transferase (Succinyl-CoA: acetoacetate) (EC 2.8.3.5), no gene assigned.
- 2 H+ [periplasm] + Menaquinone 8 [cytosol] + Succinate [cytosol] → Fumarate [cytosol] + 2 H+ [cytosol] + Menaquinol 8 [cytosol]. Fumarate reductase / succinate dehydrogenase (irreversible) (periplasmic, membrane potential dissipating), encoded by CL_bin_27_GM001167.
- Coenzyme A + Ferredoxin (oxidized form 4:2) + Pyruvate ⇌ Acetyl-CoA + CO2 + Ferredoxin (reduced form 4:2) + H+ in the cytosol. Pyruvate synthase, no gene assigned.